Valine, leucine, and isoleucine metabolism in Capnocytophaga sp oral taxon 336 str F0502
Subsystem of AGORA2 Capnocytophaga sp oral taxon 336 str F0502, a genome-scale metabolic model of Capnocytophaga sp oral taxon 336 str F0502, version 2.01. It holds 18 reactions and 8 genes.

1. (S)-2-methylbutanoyl-CoA:enzyme N6-(dihydrolipoyl)lysine S-(2-methylbutanoyl)transferase (2MEBCOADH), EC 2.3.1.168
   2-methylbutanoyl-CoA(4-) + dihydrolipoamide <=> S-(2-Methylbutanoyl)-dihydrolipoamide + Coenzyme A  (cytosol)
   Genes: HMPREF1528_RS07635

2. 3-methylbutanoyl-CoA:enzyme N6-(dihydrolipoyl)lysine (3MEBCOADH), EC 2.3.1.168
   dihydrolipoamide + Isovaleryl-CoA <=> S-(2-Methylbutanoyl)-dihydrolipoamide + Coenzyme A  (cytosol)
   Genes: HMPREF1528_RS07635

3. LPAMMBT2, EC 1.2.4.4
   2-Methyl-1-hydroxybutyl-TPP + lipoamide <=> S-(2-Methylbutanoyl)-dihydrolipoamide + Thiamine diphosphate  (cytosol)
   Genes: HMPREF1528_RS08500 and HMPREF1528_RS08500

4. Branched-chain alpha-keto acid dehydrogenase, E1 component, beta subunit (EC 1.2.4.4) (3MOBDC2)
   3-methyl-2-oxobutanoate + proton + Thiamine diphosphate => 2-Methyl-1-hydroxypropyl-TPP + Carbon dioxide  (cytosol)
   Genes: HMPREF1528_RS08500 and HMPREF1528_RS08500

5. LPAMMPT, EC 1.2.4.4
   2-Methyl-1-hydroxypropyl-TPP + lipoamide <=> S-(2-Methylpropanoyl)-dihydrolipoamide + Thiamine diphosphate  (cytosol)
   Genes: HMPREF1528_RS08500 and HMPREF1528_RS08500

6. 2-methylpropanoyl-coa[c]:enzyme N6-(dihydrolipoyl)lysine (DHLCOALT), EC 2.3.1.168
   dihydrolipoamide + isobutyryl-CoA(4-) <=> S-(2-Methylpropanoyl)-dihydrolipoamide + Coenzyme A  (cytosol)
   Genes: HMPREF1528_RS07635

7. 3 methyl 2 oxopentanoate decarboxylase (3MOPDC2), EC 1.2.4.4
   3-methyl-2-oxopentanoate + proton + Thiamine diphosphate => 2-Methyl-1-hydroxybutyl-TPP + Carbon dioxide  (cytosol)
   Genes: HMPREF1528_RS08500 and HMPREF1528_RS08500

8. 4-methyl-2-oxopentanoate decarboxylase (4MOPDC2), EC 1.2.4.4
   4-methyl-2-oxopentanoate + proton + Thiamine diphosphate => 3-Methyl-1-hydroxybutyl-TPP + Carbon dioxide  (cytosol)
   Genes: HMPREF1528_RS08500 and HMPREF1528_RS08500

9. LPAMMBT, EC 1.2.4.4
   3-Methyl-1-hydroxybutyl-TPP + lipoamide <=> S-(3-Methylbutanoyl)-dihydrolipoamide + Thiamine diphosphate  (cytosol)
   Genes: HMPREF1528_RS08500 and HMPREF1528_RS08500

10. pyruvatethiamin diphosphate acetaldehydetransferase (ACLS_a), EC 2.2.1.6
   proton + Pyruvate + Thiamine diphosphate => Carbon dioxide + Hydroxy ethyl Thiamin diphosphate  (cytosol)
   Genes: HMPREF1528_RS07485 and HMPREF1528_RS01075

11. Lipoamide synthase (LPAMS), EC 1.2.4.1
   S-Acetyldihydrolipoamide + Thiamine diphosphate => Hydroxy ethyl Thiamin diphosphate + lipoamide  (cytosol)
   Genes: HMPREF1528_RS07485 and HMPREF1528_RS01075

12. (S)-2-methylbutanoyl-CoA:oxygen 2,3-oxidoreductase (ACOAD20), EC 1.3.8.1
   2 2-methylbutanoyl-CoA(4-) + O2 => 2 2-methylcrotonoyl-CoA(4-) + 2 Water  (cytosol)
   Genes: HMPREF1528_RS00220

13. Isoleucine Transaminase (ILETA), EC 2.6.1.42
   2-Oxoglutarate + L-isoleucine <=> 3-methyl-2-oxopentanoate + L-glutamate  (cytosol)
   Genes: HMPREF1528_RS04995

14. Leucine Transaminase (LEUTA), EC 2.6.1.42, 2.6.1.6, 2.6.1.67
   2-Oxoglutarate + L-leucine <=> 4-methyl-2-oxopentanoate + L-glutamate  (cytosol)
   Genes: HMPREF1528_RS04995

15. Valine Transaminase (VALTA), EC 2.6.1.42, 2.6.1.6
   2-Oxoglutarate + L-valine <=> 3-methyl-2-oxobutanoate + L-glutamate  (cytosol)
   Genes: HMPREF1528_RS04995

16. Leucine oxidation by gut bacteria (LEUO)
   2 Water + 3 L-leucine => Carbon dioxide + 2 Isocaproate + Isovalerate, 3-Methylbutanoate + 3 Ammonium  (cytosol)

17. Methylcrotonyl-CoA carboxylase (MCCCr), EC 6.4.1.4
   3-methylbut-2-enoyl-CoA(4-) + ATP + Bicarbonate <=> trans-3-methylglutaconyl-CoA(5-) + ADP + proton + hydrogenphosphate  (cytosol)
   Genes: HMPREF1528_RS04420 and unknown gene

18. (S)-3-Hydroxy-3-methylglutaryl-CoA hydro-lyase (MGCOAH), EC 4.2.1.18
   Hydroxymethylglutaryl-CoA <=> trans-3-methylglutaconyl-CoA(5-) + Water  (cytosol)
   Genes: HMPREF1528_RS07575

Genes: HMPREF1528_RS07635, HMPREF1528_RS08500, HMPREF1528_RS07485, HMPREF1528_RS01075, HMPREF1528_RS00220, HMPREF1528_RS04995, HMPREF1528_RS04420, HMPREF1528_RS07575